One subsystem of Escherichia_albertii_Metacyc (JunGeng/Microbiota-D3), a genome-scale metabolic model of Escherichia albertii: 5 reactions and 5 genes.

- 5-phospho-beta-D-ribosylamine + ATP + glycine → N1-(5-phospho-beta-D-ribosyl)glycinamide + ADP + H+ + phosphate in the system. phosphoribosylaminemdashglycine ligase;phosphoribosylglycinamidine synthetase;phosphoribosylglycinamide ligase (EC 6.3.4.13), encoded by WP_044709078.1.
- N1-(5-phospho-beta-D-ribosyl)glycinamide + ATP + formate → N2-formyl-N1-(5-phospho-beta-D-ribosyl)glycinamide + ADP + H+ + phosphate in the system. phosphoribosylglycinamide formyltransferase, encoded by WP_044708624.1.
- N2-formyl-N1-(5-phospho-beta-D-ribosyl)glycinamide + ATP + L-glutamine + H2O → 2-(formamido)-N1-(5-phospho-beta-D-ribosyl)acetamidine + ADP + L-glutamate + H+ + phosphate in the system. phosphoribosylformylglycinamidine synthase;phosphoribosylformylglycinamide synthetase;phosphoribosylformylglycinamidine synthetase (EC 6.3.5.3), encoded by WP_059234537.1.
- 2-(formamido)-N1-(5-phospho-beta-D-ribosyl)acetamidine + ATP → 5-amino-1-(5-phospho-beta-D-ribosyl)imidazole + ADP + H+ + phosphate in the system. phosphoribosylformylglycinamidine cyclo-ligase;phosphoribosylformylglycinamide cyclo-ligase;phosphoribosylaminoimidazole synthetase (EC 6.3.3.1), encoded by purM [WP_002461579.1].
- 5-phospho-beta-D-ribosylamine + L-glutamate + diphosphate ⇌ L-glutamine + 5-phospho-alpha-D-ribose 1-diphosphate + H2O in the system. amidophosphoribosyltransferase;phosphoribosylpyrophosphate amidotransferase (EC 2.4.2.14), encoded by purF [WP_000334210.1].

Genes: WP_044709078.1, WP_044708624.1, WP_059234537.1, purM, purF

Subsystem: superpathway of 5-aminoimidazole ribonucleotide biosynthesis